# Tryptophan metabolism - Corynebacterium ulcerans 0102
KEGG pathway cue00380
Organism: Corynebacterium ulcerans 0102 (Prokaryotes > Bacteria > Actinomycetota > Corynebacterium)
Derived from the reference map by orthology, which does not show that the pathway is active here.
Class: Metabolism > Amino acid metabolism

Reactions:
  3-Hydroxyanthranilate => Cinnavalininate. 2 3-Hydroxyanthranilate + 4 Oxygen <=> Cinnavalininate + 2 Superoxide + 2 Hydrogen peroxide + 2 H+ (R02670, EC 1.11.1.6). Catalysed by catalase: katA (CULC0102_0264).
  2-Oxoadipate => Glutaryl-CoA. 2-Oxoadipate + CoA + NAD+ <=> Glutaryl-CoA + CO2 + NADH + H+ (R01933, EC 1.2.1.-). Catalysed by dihydrolipoyl dehydrogenase: lpd (CULC0102_0333).
